Amino acids and related molecules in an organism or community that the file does not name
Subsystem of SRR9274844.asm1 (Gibbons-Lab/2021_microbiome_course_data), a genome-scale metabolic model of an organism or community that the file does not name. It holds 21 reactions and 23 genes.
The model file names no subsystems; reactions are grouped by the subsystem or pathway that their identifiers have in BiGG, VMH, KEGG or MetaCyc, so a group may be only a fragment of its pathway.

reaction | equation | compartment | EC | gene rule | PMID
APATi: Tetrahydrodipicolinate acetyltransferase | Acetyl-CoA + H2O + 2,3,4,5-Tetrahydrodipicolinate <-> N Acetyl L 2 amino 6 oxopimelate + Coenzyme A | cytosol | 2.3.1.-, 2.3.1.89 | k141_1491_13 | -
APTA1i: Acetyl L L diaminopimelate aminotransferase | N Acetyl L 2 amino 6 oxopimelate + L-Glutamate -> N6 Acetyl LL 2 6 diaminopimelate + 2-Oxoglutarate | cytosol | - | k141_1773_35 | -
ADPDA: N6 acetyl LL 2 6 diaminoheptanedioate amidohydrolase | N6 Acetyl LL 2 6 diaminopimelate + H2O <-> LL-2,6-Diaminoheptanedioate + Acetate | cytosol | - | k141_157_27 | -
HSTPTr: Histidinol phosphate transaminase | L-Glutamate + 3-(Imidazol-4-yl)-2-oxopropyl phosphate <-> 2-Oxoglutarate + L-Histidinol phosphate | cytosol | 2.6.1.9 | k141_783_230 | -
ORNTA_1: Ornithine transaminase | 2-Oxoglutarate + L Ornithine -> L-Glutamate 5-semialdehyde + L-Glutamate | cytosol | 2.6.1.13 | k141_21_19 | -
GGTAe2: Gamma glutamyltransferase | Reduced glutathione + H2O <-> Cys Gly + L-Glutamate | extracellular space | 3.4.19.13 | k141_300_77 | -
HIBD: 3 hydroxyisobutyrate dehydrogenase | 3-Hydroxy-2-methylpropanoate + Nicotinamide adenine dinucleotide -> 2-Methyl-3-oxopropanoate + H+ + Nicotinamide adenine dinucleotide - reduced | cytosol | - | k141_1751_12 or k141_1_28 | -
IG3PS_1: Imidazole glycerol 3 phosphate synthase | L-Glutamine + 5-[(5-phospho-1-deoxyribulos-1-ylamino)methylideneamino]-1-(5-phosphoribosyl)imidazole-4-carboxamide -> 5-Amino-1-(5-Phospho-D-ribosyl)imidazole-4-carboxamide + D-erythro-1-(Imidazol-4-yl)glycerol 3-phosphate + L-Glutamate + H+ | cytosol | 2.4.2.-, 4.1.3.- | k141_1156_11 or (k141_1156_11 and k141_379_70) | -
IGPDH_1: Imidazoleglycerol phosphate dehydratase | D-erythro-1-(Imidazol-4-yl)glycerol 3-phosphate -> H2O + 3-(Imidazol-4-yl)-2-oxopropyl phosphate | cytosol | 4.2.1.19 | k141_379_71 or k141_783_229 | -
IZPN_1: Imidazolonepropionase | 4-Imidazolone-5-propanoate + H2O -> N-Formimidoyl-L-glutamate | cytosol | 3.5.2.7 | k141_1182_93 | -
MMSDHir: Methylmalonate semialdehyde dehydrogenase  acylating | Coenzyme A + S Methylmalonate semialdehyde + Nicotinamide adenine dinucleotide -> CO2 + Nicotinamide adenine dinucleotide - reduced + Propanoyl-CoA | cytosol | - | k141_1334_23 | -
OCBT_1: Ornithine carbamoyltransferase | Carbamoyl phosphate + L Ornithine <-> L-Citrulline + H+ + Phosphate | cytosol | 2.1.3.3 | k141_1116_3 or k141_699_6 | -
PRAMPC_1: Phosphoribosyl AMP cyclohydrolase | H2O + 1-(5-Phosphoribosyl)-AMP -> 1-(5-Phosphoribosyl)-5-[(5-phosphoribosylamino)methylideneamino]imidazole-4-carboxamide | cytosol | 3.5.4.19 | k141_1156_12 or k141_379_67 | -
SALADC2: Sulfinoalanine decarboxylase | L-Cysteate + H+ -> CO2 + Taurine | cytosol | 4.1.1.15, 4.1.1.29 | - | -
SHSL3: O succinylhomoserine lyase  methanethiol | Methanethiol + O-Succinyl-L-homoserine -> H+ + L-Methionine + Succinate | cytosol | 4.2.99.9 | k141_678_43 | -
METSR_R2: L methionine R oxide  H2O2 | Hydrogen peroxide + L-Methionine -> H2O + L methionine R oxide | cytosol | - | k141_1635_60 | -
METSR_R1: L methionine R oxide reductase  trdrd | L methionine R oxide + Reduced thioredoxin -> H2O + L-Methionine + Oxidized thioredoxin | cytosol | - | k141_1635_60 | -
METSR_S2: L methionine S oxide reductase  H2O2 | Hydrogen peroxide + L-Methionine -> H2O + L Methionine S oxide | cytosol | - | k141_1163_6 | -
METSR_S1: L methionine S oxide reductase  trdrd | L Methionine S oxide + Reduced thioredoxin -> H2O + L-Methionine + Oxidized thioredoxin | cytosol | 1.8.4.13, 1.8.4.14 | k141_1163_6 or k141_1230_1 | -
TRPAS1: Tryptophanase  L cysteine | L-Cysteine + H2O -> Hydrogen sulfide + Ammonium + Pyruvate | cytosol | 4.4.1.1, 4.4.1.28, 4.4.1.8 | k141_678_43 | -
UNK5: 2 keto 4 methylthiobutyrate transamination | 2-keto-4-methylthiobutyrate + L-Aspartate -> L-Methionine + Oxaloacetate | cytosol | - | k141_1269_15 | -